# Amino Sugar and Nucleotide Sugar Metabolism II (PW451622)

Organism: Escherichia coli UMN026
Category: Metabolic
Propagated by homology from PW000887

## Description
The synthesis of amino sugars and nucleotide sugars starts with the phosphorylation of N-Acetylmuramic acid (MurNac) through its transport from the periplasmic space to the cytoplasm. Once in the cytoplasm, MurNac and water undergo a reversible reaction through a N-acetylmuramic acid 6-phosphate etherase, producing a D-lactic acid and N-Acetyl-D-Glucosamine 6-phosphate. This latter compound can also be introduced into the cytoplasm through a phosphorylating PTS permase in the inner membrane that allows for the transport of N-Acetyl-D-glucosamine from the periplasmic space. N-Acetyl-D-Glucosamine 6-phosphate can also be obtained from chitin dependent reactions. Chitin is hydrated through a bifunctional chitinase to produce chitobiose. This in turn gets hydrated by a beta-hexosaminidase to produce N-acetyl-D-glucosamine. The latter undergoes an atp dependent phosphorylation leading to the production of N-Acetyl-D-Glucosamine 6-phosphate. N-Acetyl-D-Glucosamine 6-phosphate is then be deacetylated in order to produce Glucosamine 6-phosphate through a N-acetylglucosamine-6-phosphate deacetylase. This compound can either be isomerized or deaminated into Beta-D-fructofuranose 6-phosphate through a glucosamine-fructose-6-phosphate aminotransferase and a glucosamine-6-phosphate deaminase respectively. Glucosamine 6-phosphate undergoes a reversible reaction to glucosamine 1 phosphate through a phosphoglucosamine mutase. This compound is then acetylated through a bifunctional protein glmU to produce a N-Acetyl glucosamine 1-phosphate. N-Acetyl glucosamine 1-phosphate enters the nucleotide sugar synthesis by reacting with UTP and hydrogen ion through a bifunctional protein glmU releasing pyrophosphate and a Uridine diphosphate-N-acetylglucosamine.This compound can either be isomerized into a UDP-N-acetyl-D-mannosamine or undergo a reaction with phosphoenolpyruvic acid through UDP-N-acetylglucosamine 1-carboxyvinyltransferase releasing a phosphate and a UDP-N-Acetyl-alpha-D-glucosamine-enolpyruvate. UDP-N-acetyl-D-mannosamine undergoes a NAD dependent dehydrogenation through a UDP-N-acetyl-D-mannosamine dehydrogenase, releasing NADH, a hydrogen ion and a UDP-N-Acetyl-alpha-D-mannosaminuronate, This compound is then used in the production of enterobacterial common antigens. UDP-N-Acetyl-alpha-D-glucosamine-enolpyruvate is reduced through a NADPH dependent UDP-N-acetylenolpyruvoylglucosamine reductase, releasing a NADP and a UDP-N-acetyl-alpha-D-muramate. This compound is involved in the D-glutamine and D-glutamate metabolism.